One subsystem of AGORA2 Streptococcus agalactiae BSU247, a genome-scale metabolic model of Streptococcus agalactiae BSU247, version 2.01: 23 reactions and 37 genes.

reaction | equation | compartment | EC | gene rule | PMID
aldehyde dehydrogenase (aminoacetaldehyde, nad[c]) | Aminoacetaldehyde + H2O + NAD+ <=> Glycine + 2 H+ + NADH | cytosol | 1.2.1.3 | WP_000323650.1 | -
acetate kinase | Acetate + ATP <=> Acetyl phosphate + ADP | cytosol | 2.7.2.1 | WP_000047534.1 or SAG0099_RS118295 | -
phosphotransacetylase | Acetyl-CoA + phosphate <=> Acetyl phosphate + CoA | cytosol | 2.3.1.8 | SAG0099_RS111505 or WP_032457659.1 | -
acetoin dehydrogenase | (R)-Acetoin + NAD+ => Diacetyl + H+ + NADH | cytosol | 1.1.1.5 | SAG0099_RS120105 | -
(R)-Acetoin racemase | (R)-Acetoin <=> (S)-Acetoin | cytosol | - | SAG0099_RS115745 or WP_000106178.1 | -
alcohol dehydrogenase (glycerol) | D-Glyceraldehyde + H+ + NADH <=> Glycerol + NAD+ | cytosol | 1.1.1.1 | SAG0099_RS117115 or SAG0099_RS114395 or SAG0099_RS117120 or QOR44_RS07990 | -
S lactate acetaldehyde lyase formate forming | L-lactate => Acetaldehyde + Formate | cytosol | - | SAG0099_RS119195 | -
acetaldehyde dehydrogenase (acetylating) | Acetaldehyde + CoA + NAD+ <=> Acetyl-CoA + H+ + NADH | cytosol | 1.2.1.10 | SAG0099_RS117120 | -
Acetyl-CoA:carbon-dioxide ligase (ADP-forming) | Acetyl-CoA + Carboxybiotin-carboxyl-carrier protein => Holocarboxylase (biotin covalent bound to Lys residue of apoC) + Malonyl-CoA | cytosol | 6.4.1.2 | SAG0099_RS118075 and SAG0099_RS118080 | -
L-Lactate dehydrogenase, irreversible | 2 Ferricytochrome c + L-lactate => 2 Ferrocytochrome C + 2 H+ + Pyruvate | cytosol | - | QOR44_RS04470 or WP_000197049.1 or SAG0099_RS116725 or SAG0099_RS112325 | -
2-aceto-2-hydroxybutanoate synthase | 2-Oxobutanoate + H+ + Pyruvate => (S)-2-Aceto-2-hydroxybutanoate + CO2 | cytosol | 2.2.1.6 | alsS | -
D-Lactate Dehydrogenase | D-lactate + NAD+ <=> H+ + NADH + Pyruvate | cytosol | 1.1.1.28 | SAG0099_RS113480 or SAG0099_RS113480 | -
pyruvate formate lyase | CoA + Pyruvate => Acetyl-CoA + Formate | cytosol | 2.3.1.54 | (SAG0099_RS117750 or SAG0099_RS115530) or (SAG0099_RS117720 or SAG0099_RS118875) | -
L-Lactate dehydrogenase (ubiquinone) | L-lactate + Ubiquinone-8 => Pyruvate + Ubiquinol-8 | cytosol | 1.1.2.3 | QOR44_RS04470 or WP_000197049.1 or SAG0099_RS116725 or SAG0099_RS112325 | -
L-Lactate dehydrogenase (menaquinone) | L-lactate + Menaquinone 8 => Menaquinol 8 + Pyruvate | cytosol | 1.1.2.3 | QOR44_RS04470 or SAG0099_RS116725 or WP_000197049.1 or SAG0099_RS112325 | -
Malic Enzyme (NADP) | L-malate + NADP+ => CO2 + NADPH + Pyruvate | cytosol | 1.1.1.40 | SAG0099_RS116160 | -
phosphoenolpyruvate carboxylase, reversible | H+ + Oxaloacetate + phosphate <=> CO2 + H2O + Phosphoenolpyruvate | cytosol | 4.1.1.31 | SAG0099_RS113170 or WP_000019278.1 | -
Dihydroxyacetone phosphotransferase | glycerone + Phosphoenolpyruvate => Dihydroxyacetone phosphate + Pyruvate | cytosol | 2.7.1.121 | SAG0099_RS115210 or SAG0099_RS115210 or SAG0099_RS115205 or SAG0099_RS115200 | -
Pyrophosphate:acetate phosphotransferase | Acetate + Diphosphate => Acetyl phosphate + phosphate | cytosol | - | arcC or SAG0099_RS119465 or SAG0099_RS119670 or arcC | -
D-Lactate dehydrogenase irreversible | 2 Ferricytochrome c + D-lactate => 2 Ferrocytochrome C + 2 H+ + Pyruvate | cytosol | 1.1.2.4, 1.1.2.5 | SAG0099_RS113480 | -
Hydroxyacylglutathione Hydrolase | H2O + (R)-S-lactoylglutathionate(1-) => Reduced glutathione + H+ + D-lactate | cytosol | 3.1.2.6 | SAG0099_RS120100 | -
Lactoylglutathione Lyase | Reduced glutathione + methylglyoxal => (R)-S-lactoylglutathionate(1-) | cytosol | 4.4.1.5 | WP_001116201.1 or SAG0099_RS114560 | -
D-lactate dehydrogenase | D-lactate + Ubiquinone-8 => Pyruvate + Ubiquinol-8 | cytosol | 1.1.2.4 | SAG0099_RS113480 | -

Genes: WP_000323650.1, SAG0099_RS117120, SAG0099_RS118075, SAG0099_RS118080, alsS, WP_000047534.1, SAG0099_RS118295, SAG0099_RS120105, SAG0099_RS115745, WP_000106178.1, SAG0099_RS117115, SAG0099_RS114395, QOR44_RS07990, SAG0099_RS115210, SAG0099_RS115205, SAG0099_RS115200, SAG0099_RS113480, SAG0099_RS120100, SAG0099_RS119195, WP_001116201.1, SAG0099_RS114560, QOR44_RS04470, WP_000197049.1, SAG0099_RS116725, SAG0099_RS112325, SAG0099_RS116160, SAG0099_RS117750, SAG0099_RS115530, SAG0099_RS117720, SAG0099_RS118875, SAG0099_RS113170, WP_000019278.1, arcC, SAG0099_RS119465, SAG0099_RS119670, SAG0099_RS111505, WP_032457659.1

Subsystem: Pyruvate metabolism